One subsystem of agita_genomic (mishakula-group/Dechloromonas_agitata_GSM), a genome-scale metabolic model of an organism or community that the file does not name: 27 reactions and 9 genes.

- O2-c0 + L-Malate-c0 → H2O2-c0 + Oxaloacetate-c0 in the cytosol. (S)-Malate:oxygen oxidoreductase (EC 1.1.5.4, 1.1.3.3), no gene assigned. KEGG R00360; MetaNetX MNXR101715.
- H2O-c0 + Acetyl-CoA-c0 + Oxaloacetate-c0 → H+-c0 + CoA-c0 + Citrate-c0 in the cytosol. acetyl-CoA:oxaloacetate C-acetyltransferase (thioester-hydrolysing) (EC 2.3.3.3, 2.3.3.16, 2.3.3.1, 4.1.3.7), encoded by NZ_KI912532_1_2239483_2240769. KEGG R00351; MetaNetX MNXR96920.
- Citrate-c0 ⇌ Isocitrate-c0 in the cytosol. citrate hydroxymutase (EC 4.2.1.3, 4.2.1.4), encoded by NZ_KI912532_1_2220418_2223006. KEGG R01324; MetaNetX MNXR95384.
- NADP-c0 + Isocitrate-c0 → CO2-c0 + 2-Oxoglutarate-c0 + NADPH-c0 in the cytosol. Isocitrate:NADP+ oxidoreductase (decarboxylating) (EC 1.1.1.42), encoded by NZ_KI912532_1_3490346_3489117 or NZ_KI912532_1_3493968_3491752. KEGG R00267; MetaNetX MNXR100781.
- H2O-c0 + CO2-c0 + Phosphoenolpyruvate-c0 → Phosphate-c0 + H+-c0 + Oxaloacetate-c0 in the cytosol. phosphate:oxaloacetate carboxy-lyase (adding phosphate;phosphoenolpyruvate-forming) (EC 4.1.1.31), encoded by NZ_KI912532_1_2830554_2833274. KEGG R00345; MetaNetX MNXR103096.
- H+-c0 + Oxalosuccinate-c0 → CO2-c0 + 2-Oxoglutarate-c0 in the cytosol. oxalosuccinate carboxy-lyase (2-oxoglutarate-forming) (EC 1.1.1.42), encoded by NZ_KI912532_1_3490346_3489117 or NZ_KI912532_1_3493968_3491752. KEGG R00268; MetaNetX MNXR105305.
- NADP-c0 + Isocitrate-c0 ⇌ H+-c0 + NADPH-c0 + Oxalosuccinate-c0 in the cytosol. Isocitrate:NADP+ oxidoreductase (EC 1.1.1.42), encoded by NZ_KI912532_1_3490346_3489117 or NZ_KI912532_1_3493968_3491752. KEGG R01899; MetaNetX MNXR105340.
- NADP-c0 + D-threo-Isocitric acid ⇌ H+-c0 + NADPH-c0 + Oxalosuccinate-c0 in the cytosol. Isocitrate:NADP+ oxidoreductase (EC 1.1.1.42), encoded by NZ_KI912532_1_3490346_3489117 or NZ_KI912532_1_3493968_3491752.
- NADP-c0 + D-erythro-Isocitric acid ⇌ H+-c0 + NADPH-c0 + Oxalosuccinate-c0 in the cytosol. Isocitrate:NADP+ oxidoreductase (EC 1.1.1.42), encoded by NZ_KI912532_1_3490346_3489117 or NZ_KI912532_1_3493968_3491752.
- Isocitrate-c0 ⇌ H2O-c0 + cis-Aconitate-c0 in the cytosol. isocitrate hydro-lyase (cis-aconitate-forming) (EC 4.2.1.3, 4.2.1.4), encoded by NZ_KI912532_1_2220418_2223006. KEGG R01900; MetaNetX MNXR95387.
- Citrate-c0 ⇌ H2O-c0 + cis-Aconitate-c0 in the cytosol. citrate hydro-lyase (cis-aconitate-forming) (EC 4.2.1.3, 4.2.1.4), encoded by NZ_KI912532_1_2220418_2223006. KEGG R01325; MetaNetX MNXR95386.
- D-threo-Isocitric acid ⇌ H2O-c0 + cis-Aconitate-c0 in the cytosol. isocitrate hydro-lyase (cis-aconitate-forming) (EC 4.2.1.3, 4.2.1.4), encoded by NZ_KI912532_1_2220418_2223006.
- D-erythro-Isocitric acid ⇌ H2O-c0 + cis-Aconitate-c0 in the cytosol. isocitrate hydro-lyase (cis-aconitate-forming) (EC 4.2.1.3, 4.2.1.4), encoded by NZ_KI912532_1_2220418_2223006.
- L-Malate-c0 ⇌ H2O-c0 + Fumarate-c0 in the cytosol. (S)-malate hydro-lyase (fumarate-forming) (EC 4.2.1.2), no gene assigned. KEGG R01082; MetaNetX MNXR99705.
- Fumarate-c0 + Menaquinol 8-c0 → Succinate-c0 + Menaquinone 8-c0 in the cytosol. fumarate reductase (EC 1.3.5.1), encoded by NZ_KI912532_1_2236645_2238426 or NZ_KI912532_1_2238457_2239143 or NZ_KI912532_1_3283462_3284115 or NZ_KI912532_1_3284198_3286096.
- L-Malate-c0 + Menaquinone 8-c0 → Oxaloacetate-c0 + Menaquinol 8-c0 in the cytosol. Malate dehydrogenase (menaquinone 8 as acceptor) (EC 1.1.5.4, 1.1.3.3), no gene assigned.
- Succinate-c0 + Ubiquinone-8-c0 → Fumarate-c0 + Ubiquinol-8-c0 in the cytosol. fumarate reductase complex (i.e. FRD, involved in anaerobic respiration, repressed in aerobic respiration) (EC 1.3.5.1), encoded by NZ_KI912532_1_2236645_2238426 or NZ_KI912532_1_2238457_2239143 or NZ_KI912532_1_3283462_3284115 or NZ_KI912532_1_3284198_3286096.
- Fumarate-c0 + 2-Demethylmenaquinol 8-c0 → Succinate-c0 + 2-Demethylmenaquinone 8-c0 in the cytosol. fumarate reductase (EC 1.3.5.1), encoded by NZ_KI912532_1_2236645_2238426 or NZ_KI912532_1_2238457_2239143 or NZ_KI912532_1_3283462_3284115 or NZ_KI912532_1_3284198_3286096.
- Succinate-c0 + Ubiquinone-6-c0 → Fumarate-c0 + Ubiquinol-6-c0 in the cytosol. Succinic dehydrogenase (EC 1.3.5.1), encoded by NZ_KI912532_1_2236645_2238426 or NZ_KI912532_1_2238457_2239143 or NZ_KI912532_1_3283462_3284115 or NZ_KI912532_1_3284198_3286096.
- Fumarate-c0 [cytosol] + mql7 [extracellular] ⇌ Succinate-c0 [cytosol] + Menaquinone 7-e0 [extracellular]. succinate dehydrogenase (menaquinol 7:0 proton) (EC 1.3.5.1), encoded by NZ_KI912532_1_2236645_2238426 or NZ_KI912532_1_2238457_2239143 or NZ_KI912532_1_3283462_3284115 or NZ_KI912532_1_3284198_3286096.
- Fumarate-c0 [cytosol] + methymenaquinol 7 [extracellular] → Succinate-c0 [cytosol] + methylmenaquinone 7 [extracellular]. succinate dehydrogenase (methylmenaquinol 7: 0proton) (EC 1.3.5.1), encoded by NZ_KI912532_1_2236645_2238426 or NZ_KI912532_1_2238457_2239143 or NZ_KI912532_1_3283462_3284115 or NZ_KI912532_1_3284198_3286096.
- Citrate-c0 ⇌ D-threo-Isocitric acid in the cytosol. citrate hydroxymutase (EC 4.2.1.3, 4.2.1.4), encoded by NZ_KI912532_1_2220418_2223006.
- NADP-c0 + D-threo-Isocitric acid → CO2-c0 + 2-Oxoglutarate-c0 + NADPH-c0 in the cytosol. Isocitrate:NADP+ oxidoreductase (decarboxylating) (EC 1.1.1.42), encoded by NZ_KI912532_1_3490346_3489117 or NZ_KI912532_1_3493968_3491752.
- Citrate-c0 ⇌ D-erythro-Isocitric acid in the cytosol. citrate hydroxymutase (EC 4.2.1.3, 4.2.1.4), encoded by NZ_KI912532_1_2220418_2223006.
- NADP-c0 + D-erythro-Isocitric acid → CO2-c0 + 2-Oxoglutarate-c0 + NADPH-c0 in the cytosol. Isocitrate:NADP+ oxidoreductase (decarboxylating) (EC 1.1.1.42), encoded by NZ_KI912532_1_3490346_3489117 or NZ_KI912532_1_3493968_3491752.
- L-Malate-c0 + Ubiquinone-8-c0 → Oxaloacetate-c0 + Ubiquinol-8-c0 in the cytosol. FAD-dependent malate dehydrogenase (EC 1.1.5.4, 1.1.3.3), no gene assigned.
- L-Malate-c0 + Menaquinone6-c0 → Oxaloacetate-c0 + Menaquinol6-c0 in the cytosol. MDH4 (EC 1.1.5.4, 1.1.3.3), no gene assigned.

Genes: NZ_KI912532_1_3490346_3489117, NZ_KI912532_1_3493968_3491752, NZ_KI912532_1_2830554_2833274, NZ_KI912532_1_2239483_2240769, NZ_KI912532_1_2220418_2223006, NZ_KI912532_1_2236645_2238426, NZ_KI912532_1_2238457_2239143, NZ_KI912532_1_3283462_3284115, NZ_KI912532_1_3284198_3286096

Subsystem: partial TCA cycle (obligate autotrophs)